MetaCyc:dTDP-beta-L-rhamnose biosynthesis in an organism or community that the file does not name
Subsystem of Model Exported from COBRA Toolbox (emilpaulitz/PCM), a genome-scale metabolic model of an organism or community that the file does not name. It holds 4 reactions and 10 genes.

1. Phosphoglucomutase, EC 5.4.2.2
   beta-D-glucose 6-phosphate <=> Glucose 1-phosphate  (chloroplast)
   Genes: H0E87_021883 or H0E87_025406 or lcl_JACEGQ020000008.1_prot_KAH8500608.1_1028 or lcl_JACEGQ020000008.1_prot_KAH8500609.1_1029 or lcl_JACEGQ020000010.1_prot_KAH8495999.1_1091 or lcl_JACEGQ020000012.1_prot_KAH8492490.1_157 or lcl_JACEGQ020000015.1_prot_KAH8486384.1_194

2. alpha-D-glucose 1,6-phosphomutase, EC 5.4.2.2
   2 H+, proton + Glucose 1-phosphate <=> D-Glucose 6-phosphate  (chloroplast)
   Genes: H0E87_021883 or H0E87_025406 or lcl_JACEGQ020000012.1_prot_KAH8492490.1_157 or lcl_JACEGQ020000015.1_prot_KAH8486384.1_194

3. dTDP-4-dehydro-6-deoxy-alpha-D-glucose 3,5-epimerase;, EC 5.1.3.13
   dTDP-4-oxo-6-deoxy-D-glucose => dTDP-4-dehydro-beta-L-rhamnose  (chloroplast)
   Genes: Potri.001G112000 or Potri.003G120000 or Potri.018G008800
   Note: Evidence and GPR from Uniprot or BRENDA

4. dTDP-beta-L-rhamnose:NADP+ 4-oxidoreductase;, EC 1.1.1.133
   NADPH + H+, proton + dTDP-4-dehydro-beta-L-rhamnose => NADP+ + dTDP-L-rhamnose  (chloroplast)
   Genes: Potri.001G112000 or Potri.003G120000 or Potri.018G008800
   Note: Evidence and GPR from Uniprot or BRENDA

Genes: H0E87_021883, H0E87_025406, lcl_JACEGQ020000012.1_prot_KAH8492490.1_157, lcl_JACEGQ020000015.1_prot_KAH8486384.1_194, lcl_JACEGQ020000008.1_prot_KAH8500608.1_1028, lcl_JACEGQ020000008.1_prot_KAH8500609.1_1029, lcl_JACEGQ020000010.1_prot_KAH8495999.1_1091, Potri.001G112000, Potri.003G120000, Potri.018G008800